One subsystem of KBase model GCF_000284035.1, a genome-scale metabolic model of Nocardia cyriacigeorgica GUH-2: 5 reactions and 6 genes.
The model file names no subsystems; reactions are grouped by the subsystem or pathway that their identifiers have in BiGG, VMH, KEGG or MetaCyc, so a group may be only a fragment of its pathway.

- Glucose-1-phosphate + TTP ⇌ PPi + dTDPglucose in the cytosol. dTTP:alpha-D-glucose-1-phosphate thymidylyltransferase (EC 2.7.7.24), encoded by NOCYR_RS00835.
- dTDPglucose → H2O + dTDP-4-oxo-6-deoxy-D-glucose in the cytosol. dTDPglucose 4,6-hydro-lyase (EC 4.2.1.46), encoded by NOCYR_RS00850 and NOCYR_RS16400.
- dTDP-4-oxo-6-deoxy-D-glucose ⇌ dTDP-4-oxo-L-rhamnose in the cytosol. dTDP-4-dehydro-6-deoxy-D-glucose 3,5-epimerase (EC 5.1.3.13), encoded by NOCYR_RS00830.
- NADP + dTDP-rhamnose ⇌ NADPH + H+ + dTDP-4-oxo-L-rhamnose in the cytosol. dTDP-6-deoxy-L-mannose:NADP+ 4-oxidoreductase (EC 1.1.1.133), encoded by NOCYR_RS21765.
- H2O + Inositol 3-phosphate → Phosphate + L-Inositol in the cytosol. 1D-myo-Inositol 3-phosphate phosphohydrolase (EC 3.1.3.25), encoded by NOCYR_RS18230.

Subsystem: Streptomycin biosynthesis